One subsystem of SRR9275068.asm1 (Gibbons-Lab/2021_microbiome_course_data), a genome-scale metabolic model of an organism or community that the file does not name: 5 reactions and 3 genes.
The model file names no subsystems; reactions are grouped by the subsystem or pathway that their identifiers have in BiGG, VMH, KEGG or MetaCyc, so a group may be only a fragment of its pathway.

- Folate + H+ + NADH -> 7,8-Dihydrofolate + NAD+ in the cytosol. Dihydrofolate:NAD+ oxidoreductase (EC 1.5.1.3), encoded by k141_46_60. KEGG R02235; MetaNetX MNXR97399.
- Dihydroneopterin -> 2 Amino 4 hydroxy 6 hydroxymethyl 7 8 dihydropteridine + Glycolaldehyde in the cytosol. Dihydroneopterin aldolase, encoded by k141_46_40. MetaNetX MNXR138235.
- 2 Amino 4 hydroxy 6 hydroxymethyl 7 8 dihydropteridine + 4-Aminobenzoate -> Dihydropteroate + H2O in the cytosol. Dihydropteroate synthase, encoded by k141_46_41. MetaNetX MNXR142732.
- Folate + 2 H+ + 2 NADH -> 2 NAD+ + 5,6,7,8-Tetrahydrofolate in the cytosol. 5,6,7,8-Tetrahydrofolate:NAD+ oxidoreductase (EC 1.5.1.3), encoded by k141_46_60. KEGG R00937; MetaNetX MNXR104809.
- Folate + 2 H+ + 2 NADPH -> 2 NADP+ + 5,6,7,8-Tetrahydrofolate in the cytosol. 5,6,7,8-Tetrahydrofolate:NADP+ oxidoreductase (EC 1.5.1.3), encoded by k141_46_60. KEGG R00940; MetaNetX MNXR104810.

Genes: k141_46_60, k141_46_40, k141_46_41

Subsystem: Folate biosynthesis